KBase model GCF_000418365.1: Glycerolipid metabolism
Organism: Corynebacterium terpenotabidum Y-11
3 reactions and 12 genes.
The model file names no subsystems; reactions are grouped by the subsystem or pathway that their identifiers have in BiGG, VMH, KEGG or MetaCyc, so a group may be only a fragment of its pathway.

- ATP + Glycerol <-> ADP + H+ + Glycerol-3-phosphate in the cytosol. ATP:glycerol 3-phosphotransferase (EC 2.7.1.30), encoded by A606_RS09115.
- NAD + Glycerol <-> NADH + H+ + D-Glyceraldehyde in the cytosol. Glycerol:NAD+ oxidoreductase (EC 1.1.1.-, 1.1.1.1, 1.1.1.21), encoded by A606_RS02785 and A606_RS07155 and A606_RS04550 and A606_RS11685 and A606_RS03965 and A606_RS00935 and A606_RS03455.
- H2O + NAD + D-Glyceraldehyde -> NADH + 2 H+ + Glycerate in the cytosol. D-Glyceraldehyde:NAD+ oxidoreductase (EC 1.2.1.3), encoded by A606_RS11440 and A606_RS11825 and A606_RS08115 and A606_RS03765.

Genes: A606_RS09115, A606_RS02785, A606_RS07155, A606_RS04550, A606_RS11685, A606_RS03965, A606_RS00935, A606_RS03455, A606_RS11440, A606_RS11825, A606_RS08115, A606_RS03765